One subsystem of AGORA2 Salmonella enterica subsp enterica serovar Newport str CVM N1543, a genome-scale metabolic model of Salmonella enterica subsp enterica serovar Newport str CVM N1543, version 2.01: 35 reactions and 29 genes.

1. adenosylcobinamide-phosphate synthase, EC 6.3.1.10
   adenosyl-cobyric acid + 1-Aminopropan-2-ol + ATP => Adenosyl cobinamide + ADP + H+ + phosphate  (cytosol)
   Genes: 858307.3.2547.peg or 858307.3.2816_35.peg

2. Adenosyl cobinamide kinase, EC 2.7.1.156
   Adenosyl cobinamide + ATP => Adenosyl cobinamide phosphate + ADP + H+  (cytosol)
   Genes: SEEN543_RS24160 or (WP_000951820.1 or SEEN543_RS13720)

3. Adenosyl cobinamide phosphate guanyltransferase, EC 2.7.1.156
   Adenosyl cobinamide phosphate + GTP + H+ => Adenosine-GDP-cobinamide + Diphosphate  (cytosol)
   Genes: 858307.3.2816_35.peg

4. Adenosylcobalamin 5-phosphate synthase, EC 3.1.3.73
   Adenosine-GDP-cobinamide + N1-(alpha-D-ribosyl)-5,6-dimethylbenzimidazole => Adenosylcobalamin + GMP + H+  (cytosol)
   Genes: 858307.3.2817_37.peg

5. Adenosyl cobinamide kinase (GTP), EC 2.7.1.156
   Adenosyl cobinamide + GTP => Adenosyl cobinamide phosphate + GDP + H+  (cytosol)
   Genes: SEEN543_RS24160 or (SEEN543_RS13720 or WP_000951820.1)

6. Cobinamide adenyltransferase, EC 2.5.1.17
   ATP + Cobinamide + H+ <=> Adenosyl cobinamide + triphosphate(5-)  (cytosol)
   Genes: SEEN543_RS22460

7. NADH cobIIalamin oxidoreductase, EC 1.16.1.4
   2 Cob(I)alamin + H+ + NAD+ <=> 2 Cob(II)alamin + NADH  (cytosol)
   Genes: SEEN543_RS24335

8. precorrin-3B C17-methyltransferase, EC 2.1.1.131
   S-Adenosyl-L-methionine + cobalt-precorrin 3 => S-Adenosyl-L-homocysteine + cobalt-precorrin 4  (cytosol)
   Genes: 858307.3.2806_9.peg or 858307.3.2807_9.peg

9. S adenosyl L methionine precorrin 1 C methyltransferase
   S-Adenosyl-L-methionine + Precorrin 1 <=> S-Adenosyl-L-homocysteine + dihydrosirohydrochlorin  (cytosol)
   Genes: SEEN543_RS06715

10. S adenosyl L methionine uroporphyrinogen III C methyltransferase
   S-Adenosyl-L-methionine + Uroporphyrinogen III <=> S-Adenosyl-L-homocysteine + H+ + Precorrin 1  (cytosol)
   Genes: SEEN543_RS06715

11. precorrin-2 C20-methyltransferase, EC 2.1.1.130
   S-Adenosyl-L-methionine + dihydrosirohydrochlorin => S-Adenosyl-L-homocysteine + H+ + Precorrin 3 A  (cytosol)
   Genes: 858307.3.2810.peg

12. sirohydrochlorin dehydrogenase (NAD), EC 1.3.1.76, 2.1.1.107
   dihydrosirohydrochlorin + NAD+ => H+ + NADH + sirohydrochlorin  (cytosol)
   Genes: 858307.3.3333_1_2.peg or 858307.3.3333_1_2.peg

13. sirohydrochlorin cobaltochelatase, irreversible, EC 4.99.1.3
   Co2+ + sirohydrochlorin => cobalt-precorrin 2 + H+  (cytosol)
   Genes: 858307.3.2809_3.peg

14. sirohydrochlorin ferrochelatase, EC 2.1.1.107, 1.3.1.76, 4.99.1.4
   Fe2+ + sirohydrochlorin => 3 H+ + Siroheme  (cytosol)
   Genes: SEEN543_RS24195 or SEEN543_RS06715

15. precorrin-4 C11-methyltransferase, EC 2.1.1.133
   S-Adenosyl-L-methionine + cobalt-precorrin 4 => S-Adenosyl-L-homocysteine + cobalt-precorrin 5 + H+  (cytosol)

16. precorrin-5 C1-methyltransferase, EC 2.1.1.-
   S-Adenosyl-L-methionine + cobalt-precorrin 5 + H2O => Acetaldehyde + S-Adenosyl-L-homocysteine + cobalt-precorrin 6 + H+  (cytosol)

17. precorrin-6A reductase, EC 1.3.1.54
   cobalt-precorrin 6 + H+ + NADPH => cobalt-dihydro-precorrin 6 + NADP+  (cytosol)
   Genes: 858307.3.2808_15.peg

18. precorrin-6Y C5,15-methyltransferase (decarboxylating), EC 2.1.1.132
   2 S-Adenosyl-L-methionine + cobalt-dihydro-precorrin 6 => 2 S-Adenosyl-L-homocysteine + CO2 + cobalt-precorrin 8 + H+  (cytosol)
   Genes: 858307.3.2803_21.peg

19. precorrin-8X methylmutase, EC 5.4.1.2
   cobalt-precorrin 8 <=> Cobyrinate  (cytosol)
   Genes: 858307.3.2801_24.peg

20. Cob(II)yrinate a,c-diamide synthase (glutamine-hydrolysing), EC 6.3.1.-
   2 ATP + Cobyrinate + 2 L-glutamine + H2O => 2 ADP + Cob(II)yrinate a,c diamide + 2 L-glutamate + H+ + Diphosphate  (cytosol)
   Genes: 858307.3.2799_27.peg

21. cob(II)yrinic acid a,c-diamide reductase, EC 1.16.8.1
   2 Cob(II)yrinate a,c diamide + NADH => 2 Cob(I)yrinate a,c diamide + H+ + NAD+  (cytosol)

22. cob(I)yrinic acid a,c-diamide adenosyltransferase, EC 2.5.1.17
   ATP + Cob(I)yrinate a,c diamide + H+ => Adenosyl cobyrinate diamide + triphosphate(5-)  (cytosol)
   Genes: 858307.3.2784_31.peg or 858307.3.3973_31.peg

23. Precorrin-5 C1-methyltransferase, step 2
   S-Adenosyl-L-methionine + Cobalt-precorrin-5b => S-Adenosyl-L-homocysteine + cobalt-precorrin 6  (cytosol)
   Genes: 858307.3.2802_13.peg

24. Oxygen Independent coproporphyrinogen-III oxidase, EC 1.3.99.22
   2 S-Adenosyl-L-methionine + Coproporphyrinogen III => 2 CO2 + 2 5-Deoxyadenosine + 2 L-methionine + Protoporphyrinogen IX  (cytosol)
   Genes: SEEN543_RS04050

25. protoporphyrinogen oxidase (anaerobic), EC 1.3.3.4
   3 Fumarate + Protoporphyrinogen IX => Protoporphyrin + 3 Succinate  (cytosol)
   Genes: SEEN543_RS04140

26. L threonine kinase, EC 2.7.1.177
   ATP + L-threonine => ADP + H+ + L-Threonine O-3-phosphate  (cytosol)

27. threonine-phosphate decarboxylase, EC 4.1.1.81
   H+ + L-Threonine O-3-phosphate => D-1-Aminopropan-2-ol O-phosphate + CO2  (cytosol)
   Genes: 858307.3.2225.peg

28. adenosylcobinamide-phosphate synthase, EC 6.3.1.10
   adenosyl-cobyric acid + D-1-Aminopropan-2-ol O-phosphate + ATP => Adenosyl cobinamide phosphate + ADP + H+ + phosphate  (cytosol)
   Genes: 858307.3.2800_33.peg

29. precorrin-3B C17-methyltransferase, EC 2.1.1.131
   S-Adenosyl-L-methionine + Precorrin 3B => S-Adenosyl-L-homocysteine + 3 H+ + Precorrin 4  (cytosol)
   Genes: 858307.3.2806_9.peg or 858307.3.2807_9.peg

30. precorrin-4 C11-methyltransferase, EC 2.1.1.133
   S-Adenosyl-L-methionine + Precorrin 4 => S-Adenosyl-L-homocysteine + H+ + Precorrin 5  (cytosol)
   Genes: 858307.3.2805.peg

31. precorrin-6A reductase, EC 1.3.1.54
   H+ + NADPH + Precorrin 6A => NADP+ + Precorrin 6B  (cytosol)
   Genes: 858307.3.2808_15.peg

32. precorrin-6Y C5,15-methyltransferase (decarboxylating), EC 2.1.1.132
   2 S-Adenosyl-L-methionine + Precorrin 6B => 2 S-Adenosyl-L-homocysteine + CO2 + 2 H+ + Precorrin 8  (cytosol)
   Genes: 858307.3.2804_17.peg

33. precorrin-8X methylmutase, EC 5.4.1.2
   H+ + Precorrin 8 => Hydrogenobyrinate  (cytosol)
   Genes: 858307.3.2801_24.peg

34. Hydrogenobyrinate  <=> Hydrogenobyrinate a,c diamide, EC 6.3.5.9, 6.3.5.11
   2 ATP + 2 L-glutamine + H2O + Hydrogenobyrinate => 2 ADP + 2 L-glutamate + H+ + Hydrogenobyrinate a,c diamide + Diphosphate  (cytosol)
   Genes: 858307.3.2799_27.peg

35. alpha-ribazole 5-phosphate phosphatase, EC 3.1.3.-
   N1-(5-Phospho-alpha-D-ribosyl)-5,6-dimethylbenzimidazole + H2O => phosphate + N1-(alpha-D-ribosyl)-5,6-dimethylbenzimidazole  (cytosol)
   Genes: SEEN543_RS16595

Genes: 858307.3.2816_35.peg, 858307.3.2547.peg, 858307.3.2800_33.peg, SEEN543_RS24160, WP_000951820.1, SEEN543_RS13720, 858307.3.2817_37.peg, SEEN543_RS22460, SEEN543_RS24335, 858307.3.2806_9.peg, 858307.3.2807_9.peg, 858307.3.2802_13.peg, 858307.3.2803_21.peg, 858307.3.2808_15.peg, 858307.3.2801_24.peg, SEEN543_RS04050, 858307.3.2784_31.peg, 858307.3.3973_31.peg, 858307.3.2799_27.peg, SEEN543_RS06715, 858307.3.2805.peg, 858307.3.2810.peg, 858307.3.2804_17.peg, SEEN543_RS04140, SEEN543_RS16595, 858307.3.2809_3.peg, 858307.3.3333_1_2.peg, SEEN543_RS24195, 858307.3.2225.peg

Subsystem: Vitamin B12 metabolism